phenylethanol biosynthesis in Thalassiosira pseudonana
Subsystem of 16bestgem Thalassiosira pseudonana, a genome-scale metabolic model of Thalassiosira pseudonana. It holds 3 reactions and 16 genes.

reaction | equation | compartment | EC | gene rule | PMID
L-Phenylalanine carboxy-lyase | L-phenylalanine + H+ → 2-phenylethylamine + CO2 | cytosol | - | (THAPSDRAFT_264347) or (THAPSDRAFT_31358) | -
phenylethylamine oxidase | 2-phenylethylamine + dioxygen + H2O → phenylacetaldehyde + ammonium + hydrogen peroxide | cytosol | - | (THAPSDRAFT_8968) or (THAPSDRAFT_1588) or (THAPSDRAFT_2065) or (THAPS_38111) or (THAPSDRAFT_261310 and THAPS_38189 and THAPSDRAFT_25059) or (THAPSDRAFT_262585) | -
Phenylethylalcohol:NAD+ oxidoreductase | 2-phenylethanol + NAD+ ⇌ H+ + phenylacetaldehyde + NADH | cytosol | - | (THAPSDRAFT_261172) or (THAPSDRAFT_26523 and THAPSDRAFT_268548) or (THAPSDRAFT_24928) or (THAPSDRAFT_30981) or (THAPSDRAFT_263350) or (THAPSDRAFT_26523) or (THAPSDRAFT_268548) | -